Phenylalanine metabolism - Francisella tularensis subsp. holarctica OSU18
KEGG pathway fth00360
Organism: Francisella tularensis subsp. holarctica OSU18 (Prokaryotes > Bacteria > other Gammaproteobacteria > Francisella)
Derived from the reference map by orthology, which does not show that the pathway is active here.
Class: Metabolism > Amino acid metabolism

[Reactions]
Phenylpyruvate <=> L-Phenylalanine. L-Phenylalanine + 2-Oxoglutarate <=> Phenylpyruvate + L-Glutamate (R00694, EC 2.6.1.1). Catalysed by aspartate aminotransferase: aat (FTH_0783), FTH_0378.
L-Phenylalanine => 2-Phenylacetamide. L-Phenylalanine + Oxygen <=> 2-Phenylacetamide + CO2 (R00698, EC 1.11.1.21). Catalysed by catalase-peroxidase: katG (FTH_1458).
